One subsystem of Shewanella_sp._MR-4_SEED_model (yw595/SEED), a genome-scale metabolic model of Shewanella sp.: 4 reactions and 6 genes.

1. L-Homoserine:NAD+ oxidoreductase, EC 1.1.1.3
   NAD + L-Homoserine <-> NADH + H+ + L-Aspartate4-semialdehyde  (cytosol)
   Genes: (peg.1085) or (peg.3256)

2. O-Phospho-L-homoserine phospho-lyase (adding water), EC 4.2.99.2
   H2O + O-Phospho-L-homoserine -> Phosphate + H+ + L-Threonine  (cytosol)
   Genes: peg.1087

3. ATP:L-aspartate 4-phosphotransferase, EC 2.7.2.4
   ATP + L-Aspartate + H+ <-> ADP + 4-Phospho-L-aspartate  (cytosol)
   Genes: (peg.1076) or (peg.1085) or (peg.3256) or (peg.625)

4. L-Aspartate-4-semialdehyde:NADP+ oxidoreductase (phosphorylating), EC 1.2.1.11
   NADPH + 4-Phospho-L-aspartate -> NADP + Phosphate + L-Aspartate4-semialdehyde  (cytosol)
   Genes: peg.1357

Subsystem: Threonine and Homoserine Biosynthesis